# Pyrimidine metabolism - Enterococcus faecalis 62
KEGG pathway efl00240
Organism: Enterococcus faecalis 62 (Prokaryotes > Bacteria > Bacilli > Enterococcus)
Genes are placed on KEGG's reference pathway by orthology. The organism may not use every step.
Class: Metabolism > Nucleotide metabolism

Pyrimidine deoxyribonucleotide biosynthesis, UDP => dTTP (module M00938, complete in this genome):
(1) UDP => dUDP. dUDP + Thioredoxin disulfide + H2O <=> Thioredoxin + UDP (R02018, EC 1.17.4.1). Catalysed by ribonucleoside-diphosphate reductase alpha chain: nrdE (EF62_0793); ribonucleoside-diphosphate reductase beta chain: nrdF (EF62_0792).
(2) dUDP <=> dUTP. ATP + dUDP <=> ADP + dUTP (R02331, EC 2.7.4.6). Catalysed by nucleoside-diphosphate kinase: EF62_1473.
(3) dUTP => dUMP. dUTP + H2O <=> dUMP + Diphosphate (R02100, EC 3.6.1.23). Catalysed by dUTP diphosphatase: EF62_0429.
(4) dUMP => dTMP. dUMP + 5,10-Methylenetetrahydrofolate <=> Dihydrofolate + dTMP (R02101, EC 2.1.1.45). Catalysed by thymidylate synthase: thyA (EF62_1956).
(5) dTMP => dTDP. ATP + dTMP <=> ADP + dTDP (R02094, EC 2.7.4.9). Catalysed by dTMP kinase: tmk (EF62_2916).
(6) dTDP <=> dTTP. ATP + dTDP <=> ADP + dTTP (R02093, EC 2.7.4.6). Catalysed by nucleoside-diphosphate kinase: EF62_1473.

Pyrimidine ribonucleotide biosynthesis, UMP => UDP/UTP,CDP/CTP (module M00052, complete in this genome):
(1) UMP <=> UDP. ATP + UMP <=> ADP + UDP (R00158, EC 2.7.4.22). Catalysed by uridylate kinase: pyrH (EF62_2618).
(2) UDP <=> UTP. ATP + UDP <=> ADP + UTP (R00156, EC 2.7.4.6). Catalysed by nucleoside-diphosphate kinase: EF62_1473.
(3) UTP => CTP. ATP + UTP + Ammonia <=> ADP + Orthophosphate + CTP (R00571, EC 6.3.4.2). Catalysed by CTP synthase: pyrG (EF62_1597). Alternatively: ATP + UTP + L-Glutamine + H2O <=> ADP + Orthophosphate + CTP + L-Glutamate (R00573, EC 6.3.4.2). Catalysed by CTP synthase: pyrG.
(4) CTP <=> CDP. ATP + CDP <=> ADP + CTP (R00570, EC 2.7.4.6). Catalysed by nucleoside-diphosphate kinase: EF62_1473.

Deoxyribonucleotide biosynthesis, ADP/GDP/CDP/UDP => dATP/dGTP/dCTP/dUTP (module M00053, complete in this genome):
(1) ADP => dADP. dADP + Thioredoxin disulfide + H2O <=> Thioredoxin + ADP (R02017, EC 1.17.4.1). Catalysed by ribonucleoside-diphosphate reductase alpha chain: nrdE; ribonucleoside-diphosphate reductase beta chain: nrdF.
(2) dADP => dATP. ATP + dADP <=> ADP + dATP (R01137, EC 2.7.4.6). Catalysed by nucleoside-diphosphate kinase: EF62_1473.
(3) New starting compound: GDP => dGDP. dGDP + Thioredoxin disulfide + H2O <=> GDP + Thioredoxin (R02019, EC 1.17.4.1). Catalysed by ribonucleoside-diphosphate reductase alpha chain: nrdE; ribonucleoside-diphosphate reductase beta chain: nrdF.
(4) dGDP => dGTP. ATP + dGDP <=> ADP + dGTP (R01857, EC 2.7.4.6). Catalysed by nucleoside-diphosphate kinase: EF62_1473.
(5) New starting compound: CDP => dCDP. dCDP + Thioredoxin disulfide + H2O <=> Thioredoxin + CDP (R02024, EC 1.17.4.1). Catalysed by ribonucleoside-diphosphate reductase alpha chain: nrdE; ribonucleoside-diphosphate reductase beta chain: nrdF.
(6) dCDP <=> dCTP. ATP + dCDP <=> ADP + dCTP (R02326, EC 2.7.4.6). Catalysed by nucleoside-diphosphate kinase: EF62_1473.
(7) New starting compound: UDP => dUDP. Reaction R02018 (nrdE, nrdF), as in step 1 of module M00938.
(8) dUDP <=> dUTP. Reaction R02331 (EF62_1473), as in step 2 of module M00938.

De novo pyrimidine biosynthesis, glutamine (+ PRPP) => UMP (module M00051, partly present):
(1) L-Glutamine => Carbamoyl phosphate. 2 ATP + L-Glutamine + HCO3- + H2O <=> 2 ADP + Orthophosphate + L-Glutamate + Carbamoyl phosphate (R00575, EC 6.3.5.5). Catalysed by carbamoyl-phosphate synthase large subunit: carB (EF62_2092); carbamoyl-phosphate synthase small subunit: carA (EF62_2093).
(2) Carbamoyl phosphate => N-Carbamoyl-L-aspartate. Carbamoyl phosphate + L-Aspartate <=> Orthophosphate + N-Carbamoyl-L-aspartate (R01397, EC 2.1.3.2). Catalysed by aspartate carbamoyltransferase catalytic subunit: pyrB (EF62_2095).
(3) N-Carbamoyl-L-aspartate <=> (S)-Dihydroorotate. (S)-Dihydroorotate + H2O <=> N-Carbamoyl-L-aspartate (R01993, EC 3.5.2.3). Catalysed by dihydroorotase: EF62_1209, pyrC (EF62_2094).
(4) (S)-Dihydroorotate <=> Orotate. (S)-Dihydroorotate + Fumarate <=> Orotate + Succinate (R01867, EC 1.3.98.1). Catalysed by dihydroorotate dehydrogenase (fumarate): pyrD-1 (EF62_0674). Alternatively: (S)-Dihydroorotate + NAD+ <=> Orotate + H+ + NADH (R01869, EC 1.3.1.14). Catalysed by dihydroorotate dehydrogenase electron transfer subunit: EF62_2091; dihydroorotate dehydrogenase (NAD+) catalytic subunit: EF62_2090.
(5) Orotate + 5-Phospho-alpha-D-ribose 1-diphosphate <=> Orotidine 5'-phosphate. Orotidine 5'-phosphate + Diphosphate <=> Orotate + 5-Phospho-alpha-D-ribose 1-diphosphate (R01870, EC 2.4.2.10). Catalysed by orotate phosphoribosyltransferase: pyrE (EF62_2088).
(6) Orotidine 5'-phosphate => UMP. Orotidine 5'-phosphate <=> UMP + CO2 (R00965, EC 4.1.1.23). Catalysed by orotidine-5'-phosphate decarboxylase: pyrF (EF62_2089).

Further reactions:
* 5,6-Dihydrouracil <=> 3-Ureidopropionate. 5,6-Dihydrouracil + H2O <=> 3-Ureidopropionate (R02269, EC 3.5.2.2). Catalysed by dihydropyrimidinase: hydA (EF62_2749).
* (R)-5,6-Dihydrothymine <=> (R)-3-Ureidoisobutyrate. (R)-5,6-Dihydrothymine + H2O <=> (R)-3-Ureidoisobutyrate (R03055, EC 3.5.2.2). Catalysed by dihydropyrimidinase: hydA.
* Uracil => UMP. UMP + Diphosphate <=> Uracil + 5-Phospho-alpha-D-ribose 1-diphosphate (R00966, EC 2.4.2.9). Catalysed by uracil phosphoribosyltransferase: upp (EF62_2721); pyrimidine operon attenuation protein / uracil phosphoribosyltransferase: EF62_2097.
* Uridine => UMP. ATP + Uridine <=> ADP + UMP (R00964, EC 2.7.1.48). Catalysed by uridine kinase: udk (EF62_1197).
* Uridine => UMP. UTP + Uridine <=> UDP + UMP (R00967). Catalysed by uridine kinase: udk.
* Uridine => UMP. GTP + Uridine <=> GDP + UMP (R00968, EC 2.7.1.48). Catalysed by uridine kinase: udk.
* Uridine => UMP. ITP + Uridine <=> IDP + UMP (R00970). Catalysed by uridine kinase: udk.
* Uridine <=> Uracil. Uridine + Orthophosphate <=> Uracil + alpha-D-Ribose 1-phosphate (R01876, EC 2.4.2.2). Catalysed by pyrimidine-nucleoside phosphorylase: pdp (EF62_0545).
* Uridine => UMP. dGTP + Uridine <=> dGDP + UMP (R01880). Catalysed by uridine kinase: udk.
* Uridine => UMP. dTTP + Uridine <=> dTDP + UMP (R02097). Catalysed by uridine kinase: udk.
* Uridine => UMP. dCTP + Uridine <=> dCDP + UMP (R02327). Catalysed by uridine kinase: udk.
* Uridine => UMP. dUTP + Uridine <=> dUDP + UMP (R02332). Catalysed by uridine kinase: udk.
* dUMP => dUDP. ATP + dUMP <=> ADP + dUDP (R02098, EC 2.7.4.9). Catalysed by dTMP kinase: tmk.
* Deoxyuridine => dUMP. ATP + Deoxyuridine <=> ADP + dUMP (R02099, EC 2.7.1.21). Catalysed by thymidine kinase: EF62_2726.
* Deoxyuridine <=> Uracil. Deoxyuridine + Orthophosphate <=> Uracil + 2-Deoxy-D-ribose 1-phosphate (R02484, EC 2.4.2.2). Catalysed by pyrimidine-nucleoside phosphorylase: pdp.
* Thymidine => dTMP. ATP + Thymidine <=> ADP + dTMP (R01567, EC 2.7.1.21). Catalysed by thymidine kinase: EF62_2726.
* Thymidine <=> Thymine + 2-Deoxy-D-ribose 1-phosphate. Thymidine + Orthophosphate <=> Thymine + 2-Deoxy-D-ribose 1-phosphate (R01570, EC 2.4.2.2). Catalysed by pyrimidine-nucleoside phosphorylase: pdp.
* dTTP => dTMP. dTTP + H2O <=> dTMP + Diphosphate (R11323, EC 3.6.1.-). Catalysed by nucleoside triphosphate pyrophosphatase: maf (EF62_0236).
* UTP => UMP. UTP + H2O <=> UMP + Diphosphate (R00662, EC 3.6.1.-). Catalysed by nucleoside triphosphate pyrophosphatase: maf.
* UTP => dUTP. UTP + Formate <=> dUTP + CO2 + H2O (R11635, EC 1.1.98.6). Catalysed by ribonucleoside-triphosphate reductase (formate): nrdD (EF62_2906).
* CTP => CMP. CTP + H2O <=> CMP + Diphosphate (R00515, EC 3.6.1.-). Catalysed by nucleoside triphosphate pyrophosphatase: maf.
* Cytosine => Uracil. Cytosine + H2O <=> Uracil + Ammonia (R00974, EC 3.5.4.1). Catalysed by cytosine/creatinine deaminase: EF62_0723.
* Cytosine <=> Cytidine. Cytidine + Orthophosphate <=> Cytosine + alpha-D-Ribose 1-phosphate (R02296, EC 2.4.2.2). Catalysed by pyrimidine-nucleoside phosphorylase: pdp.
* Cytidine => CMP. ATP + Cytidine <=> ADP + CMP (R00513, EC 2.7.1.48). Catalysed by uridine kinase: udk.
* Cytidine => CMP. UTP + Cytidine <=> UDP + CMP (R00516). Catalysed by uridine kinase: udk.
* CMP <=> CDP. ATP + CMP <=> ADP + CDP (R00512, EC 2.7.4.25). Catalysed by CMP/dCMP kinase: cmk (EF62_1927).
* dCMP => dUMP. dCMP + H2O <=> dUMP + Ammonia (R01663, EC 3.5.4.12). Catalysed by dCMP deaminase: EF62_2667.
* dCMP <=> dCDP. ATP + dCMP <=> ADP + dCDP (R01665, EC 2.7.4.25). Catalysed by CMP/dCMP kinase: cmk.
* 2'-Deoxy-5-hydroxymethylcytidine-5'-diphosphate => 2'-Deoxy-5-hydroxymethylcytidine-5'-triphosphate. 2'-Deoxy-5-hydroxymethylcytidine-5'-diphosphate + ATP <=> 2'-Deoxy-5-hydroxymethylcytidine-5'-triphosphate + ADP (R00139, EC 2.7.4.6). Catalysed by nucleoside-diphosphate kinase: EF62_1473.
* Deoxycytidine => Deoxyuridine. Deoxycytidine + H2O <=> Deoxyuridine + Ammonia (R02485, EC 3.5.4.5). Catalysed by cytidine deaminase: cdd (EF62_0547), EF62_1037.
* Cytidine => CMP. GTP + Cytidine <=> GDP + CMP (R00517, EC 2.7.1.48). Catalysed by uridine kinase: udk.
* Cytidine => CMP. dATP + Cytidine <=> dADP + CMP (R01548). Catalysed by uridine kinase: udk.
* Cytidine => Uridine. Cytidine + H2O <=> Uridine + Ammonia (R01878, EC 3.5.4.5). Catalysed by cytidine deaminase: cdd, EF62_1037.
* Cytidine => CMP. dGTP + Cytidine <=> dGDP + CMP (R02091). Catalysed by uridine kinase: udk.
* Cytidine => CMP. dCTP + Cytidine <=> dCDP + CMP (R02371). Catalysed by uridine kinase: udk.
* Cytidine => CMP. dUTP + Cytidine <=> dUDP + CMP (R02372). Catalysed by uridine kinase: udk.
* CTP => 3',5'-Cyclic CMP. CTP <=> 3',5'-Cyclic CMP + Diphosphate (R00574, EC 4.6.1.6). Catalysed by cytidylate cyclase: EF62_1084.
* CTP => dCTP. CTP + Formate <=> dCTP + CO2 + H2O (R11636, EC 1.1.98.6). Catalysed by ribonucleoside-triphosphate reductase (formate): nrdD.
* 5-Methylcytosine => Thymine. 5-Methylcytosine + H2O <=> Thymine + Ammonia (R01411, EC 3.5.4.1). Catalysed by cytosine/creatinine deaminase: EF62_0723.
* 2',3'-Cyclic UMP => 3'-UMP. 2',3'-Cyclic UMP + H2O <=> 3'-UMP (R03538, EC 3.1.4.16). Catalysed by 2',3'-cyclic-nucleotide 2'-phosphodiesterase / 3'-nucleotidase: EF62_0009; 2',3'-cyclic-nucleotide 2'-phosphodiesterase: EF62_0240.
* 3'-UMP => Uridine. 3'-UMP + H2O <=> Uridine + Orthophosphate (R01877, EC 3.1.3.6). Catalysed by 2',3'-cyclic-nucleotide 2'-phosphodiesterase / 3'-nucleotidase: EF62_0009.
* 2',3'-Cyclic CMP => 3'-CMP. 2',3'-Cyclic CMP + H2O <=> 3'-CMP (R03929, EC 3.1.4.16). Catalysed by 2',3'-cyclic-nucleotide 2'-phosphodiesterase / 3'-nucleotidase: EF62_0009; 2',3'-cyclic-nucleotide 2'-phosphodiesterase: EF62_0240.
* 3'-CMP => Cytidine. 3'-CMP + H2O <=> Cytidine + Orthophosphate (R02370, EC 3.1.3.6). Catalysed by 2',3'-cyclic-nucleotide 2'-phosphodiesterase / 3'-nucleotidase: EF62_0009.

Modules complete in this genome:
* Pyrimidine ribonucleotide biosynthesis, UMP => UDP/UTP,CDP/CTP (M00052)
* Deoxyribonucleotide biosynthesis, ADP/GDP/CDP/UDP => dATP/dGTP/dCTP/dUTP (M00053)
* Pyrimidine deoxyribonucleotide biosynthesis, UDP => dTTP (M00938)
